A KEGG organism pathway
Organism: Methylobacterium sp. CLZ (Prokaryotes > Bacteria > Alphaproteobacteria > Methylobacterium)
The steps and any description are KEGG's general ones. This genome's genes are matched to them by orthology.
Only part of this genome's gene assignments is listed here.

Reactions
4-Hydroxybenzoate + all-trans-Polyprenyl diphosphate => 4-Hydroxy-3-polyprenylbenzoate. all-trans-Polyprenyl diphosphate + 4-Hydroxybenzoate <=> 4-Hydroxy-3-polyprenylbenzoate + Diphosphate (R05000, EC 2.5.1.39). Catalysed by 4-hydroxybenzoate polyprenyltransferase: CLZ_03795.
2-Methoxy-6-all-trans-polyprenyl-1,4-benzoquinol => 5-Methoxy-2-methyl-3-(all-trans-polyprenyl)benzene-1,4-diol. S-Adenosyl-L-methionine + 2-Methoxy-6-all-trans-polyprenyl-1,4-benzoquinol <=> S-Adenosyl-L-homocysteine + 5-Methoxy-2-methyl-3-(all-trans-polyprenyl)benzene-1,4-diol (R09737, EC 2.1.1.201). Catalysed by demethylmenaquinone methyltransferase / 2-methoxy-6-polyprenyl-1,4-benzoquinol methylase: ubiE (CLZ_19380).
Demethylmenaquinol => Menaquinol. Demethylmenaquinol + S-Adenosyl-L-methionine <=> Menaquinol + S-Adenosyl-L-homocysteine (R09736, EC 2.1.1.163). Catalysed by demethylmenaquinone methyltransferase / 2-methoxy-6-polyprenyl-1,4-benzoquinol methylase: ubiE.
2-Polyprenyl-6-hydroxyphenol => 2-Polyprenyl-6-methoxyphenol. 2-Polyprenyl-6-hydroxyphenol + S-Adenosyl-L-methionine <=> 2-Polyprenyl-6-methoxyphenol + S-Adenosyl-L-homocysteine (R08769, EC 2.1.1.222). Catalysed by 2-polyprenyl-6-hydroxyphenyl methylase / 3-demethylubiquinone-9 3-methyltransferase: ubiG (CLZ_04115).
3-Demethylubiquinol => Ubiquinol. S-Adenosyl-L-methionine + 3-Demethylubiquinol <=> S-Adenosyl-L-homocysteine + Ubiquinol (R12657, EC 2.1.1.64). Catalysed by 2-polyprenyl-6-hydroxyphenyl methylase / 3-demethylubiquinone-9 3-methyltransferase: ubiG.
Phylloquinone => Phylloquinol. Phylloquinone + NADH + H+ <=> Phylloquinol + NAD+ (R03816, EC 1.6.5.2). Catalysed by NAD(P)H dehydrogenase (quinone): wrbA (CLZ_21160); NAD(P)H dehydrogenase (quinone): CLZ_19855.
Menaquinone => Menaquinol. Menaquinone + H+ + NADH <=> Menaquinol + NAD+ (R02964, EC 1.6.5.2). Catalysed by NAD(P)H dehydrogenase (quinone): wrbA; NAD(P)H dehydrogenase (quinone): CLZ_19855.
2-Polyprenyl-6-methoxy-1,4-benzoquinone + S-Adenosyl-L-methionine <=> 2-Polyprenyl-3-methyl-6-methoxy-1,4-benzoquinone + S-Adenosyl-L-homocysteine (R08774). Catalysed by demethylmenaquinone methyltransferase / 2-methoxy-6-polyprenyl-1,4-benzoquinol methylase: ubiE.

This pathway is Ubiquinone and other terpenoid-quinone biosynthesis - Methylobacterium sp. CLZ.
KEGG pathway mecl00130
Class: Metabolism > Metabolism of cofactors and vitamins
